AGORA2 Bacteroides uniformis dnLKV2: Xylene degradation
Organism: Bacteroides uniformis dnLKV2
3 reactions and 2 genes.

reaction | equation | compartment | EC | gene rule | PMID
2-Hydroxy-3-carboxy-6-oxo-7-methylocta-2,4-dienoate carboxy-lyase | 2-Hydroxy-3-carboxy-6-oxo-7-methylocta-2,4-dienoate + proton <-> 2-Hydroxy-6-oxo-7-methylocta-2,4-dienoate + Carbon dioxide | cytosol | - | WP_016273364.1 | -
2-Hydroxy-6-oxo-7-methylocta-2,4-dienoate acylhydrolase | 2-Hydroxy-6-oxo-7-methylocta-2,4-dienoate + Water <-> proton + Isobutyrate, 2-Methylpropanoate + 2-Oxopent-4-enoate | cytosol | - | C801_RS12975 | -
2-hydroxymuconic semi-aldehyde (m-xylene) | Acetate + proton + 2-Oxopent-4-enoate <-> 2-Hydroxy-6-oxo-hept-2,4-dienoate + Water | cytosol | - | C801_RS12975 | -